Transport in Lacticaseibacillus rhamnosus
Subsystem of Lactobacillus rhamnosus strain Lrh29 (Tjmoutinho/Lactobacillus), a genome-scale metabolic model of Lacticaseibacillus rhamnosus. It holds 112 reactions and 133 genes.
The model file names no subsystems; reactions are grouped by the subsystem or pathway that their identifiers have in BiGG, VMH, KEGG or MetaCyc, so a group may be only a fragment of its pathway.

reaction | equation | compartment | EC | gene rule | PMID
hydrogenase (ubiquinone-8: 2 protons) | 2 H+ [cytosol] + H2 [cytosol] + Ubiquinone-8 [cytosol] → 2 H+ [extracellular] + Ubiquinol-8 [cytosol] | several | 1.18.99.1 | 47715_._141_._peg_._1867 or 47715_._141_._peg_._2632 or 47715_._141_._peg_._2633 | -
L-methionine R-oxide transport via ABC system | H2O [cytosol] + ATP [cytosol] + L-methionine R-oxide [extracellular] → ADP [cytosol] + Phosphate [cytosol] + H+ [cytosol] + L-methionine R-oxide [cytosol] | several | - | (47715_._141_._peg_._1351 or 47715_._141_._peg_._194 or 47715_._141_._peg_._2672 or 47715_._141_._peg_._2744) and 47715_._141_._peg_._1353 | -
Lead (Pb+2) ABC transporter | H2O [cytosol] + ATP [cytosol] + Pb [cytosol] → ADP [cytosol] + Phosphate [cytosol] + H+ [cytosol] + Pb [extracellular] | several | - | 47715_._141_._peg_._2034 or 47715_._141_._peg_._267 or 47715_._141_._peg_._3405 | -
glycine transport in/out via proton symport | Glycine [extracellular] + H+ [extracellular] ⇌ Glycine [cytosol] + H+ [cytosol] | several | 2.A.3.1.- | 47715_._141_._peg_._3111 | -
oligopeptide-transporting ATPase | H2O [cytosol] + ATP [cytosol] + L-alanylglycine [extracellular] → ADP [cytosol] + Phosphate [cytosol] + H+ [cytosol] + L-alanylglycine [cytosol] | several | 3.6.3.23, 3.A.1.5.- | (47715_._141_._peg_._2861 or 47715_._141_._peg_._2862 or 47715_._141_._peg_._362 or 47715_._141_._peg_._685) or (47715_._141_._peg_._2859 or 47715_._141_._peg_._364 or 47715_._141_._peg_._688) or (47715_._141_._peg_._2863 or 47715_._141_._peg_._2864 or 47715_._141_._peg_._363 or 47715_._141_._peg_._686) or (47715_._141_._peg_._1421 or 47715_._141_._peg_._159 or 47715_._141_._peg_._2858 or 47715_._141_._peg_._366 or 47715_._141_._peg_._646 or 47715_._141_._peg_._69) | -
Dipeptide transport via ABC system (ala-thr) | H2O [cytosol] + ATP [cytosol] + ala-L-Thr-L [extracellular] → ADP [cytosol] + Phosphate [cytosol] + H+ [cytosol] + ala-L-Thr-L [cytosol] | several | 3.A.1.5.- | (47715_._141_._peg_._2861 or 47715_._141_._peg_._2862 or 47715_._141_._peg_._362 or 47715_._141_._peg_._685) or (47715_._141_._peg_._2859 or 47715_._141_._peg_._364 or 47715_._141_._peg_._688) or (47715_._141_._peg_._2863 or 47715_._141_._peg_._2864 or 47715_._141_._peg_._363 or 47715_._141_._peg_._686) or (47715_._141_._peg_._1421 or 47715_._141_._peg_._159 or 47715_._141_._peg_._2858 or 47715_._141_._peg_._366 or 47715_._141_._peg_._646 or 47715_._141_._peg_._69) | -
Dipeptide transport via ABC system (ala-glu) | H2O [cytosol] + ATP [cytosol] + ala-L-glu-L [extracellular] → ADP [cytosol] + Phosphate [cytosol] + H+ [cytosol] + ala-L-glu-L [cytosol] | several | 3.A.1.5.- | (47715_._141_._peg_._2861 or 47715_._141_._peg_._2862 or 47715_._141_._peg_._362 or 47715_._141_._peg_._685) or (47715_._141_._peg_._2859 or 47715_._141_._peg_._364 or 47715_._141_._peg_._688) or (47715_._141_._peg_._2863 or 47715_._141_._peg_._2864 or 47715_._141_._peg_._363 or 47715_._141_._peg_._686) or (47715_._141_._peg_._1421 or 47715_._141_._peg_._159 or 47715_._141_._peg_._2858 or 47715_._141_._peg_._366 or 47715_._141_._peg_._646 or 47715_._141_._peg_._69) | -
salicin transport via PEP:Pyr PTS | Phosphoenolpyruvate [cytosol] + Salicin [extracellular] ⇌ Pyruvate [cytosol] + Salicin-6P [cytosol] | several | - | (47715_._141_._peg_._1810 or 47715_._141_._peg_._1811 or 47715_._141_._peg_._3219) and (47715_._141_._peg_._1810 or 47715_._141_._peg_._1811 or 47715_._141_._peg_._3219) and (47715_._141_._peg_._1810 or 47715_._141_._peg_._1811 or 47715_._141_._peg_._3219) and 47715_._141_._peg_._601 | -
D-glucosamine transport via PEP:Pyr PTS | Phosphoenolpyruvate [cytosol] + GLUM [extracellular] ⇌ Pyruvate [cytosol] + D-Glucosamine phosphate [cytosol] | several | - | 47715_._141_._peg_._601 | -
D-fructose transport via PEP:Pyr PTS | Phosphoenolpyruvate [cytosol] + D-Fructose [extracellular] ⇌ Pyruvate [cytosol] + D-fructose-1-phosphate [cytosol] | several | - | (47715_._141_._peg_._2260 or 47715_._141_._peg_._2428 or 47715_._141_._peg_._2429) and (47715_._141_._peg_._2260 or 47715_._141_._peg_._2428 or 47715_._141_._peg_._2429) and (47715_._141_._peg_._2260 or 47715_._141_._peg_._2428 or 47715_._141_._peg_._2429) and 47715_._141_._peg_._601 | -
mannitol transport via PEP:Pyr PTS | Phosphoenolpyruvate [cytosol] + D-Mannitol [extracellular] ⇌ Pyruvate [cytosol] + D-mannitol-1-phosphate [cytosol] | several | - | 47715_._141_._peg_._464 and 47715_._141_._peg_._464 and 47715_._141_._peg_._466 and 47715_._141_._peg_._601 | -
maltose transport via PEP:Pyr PTS | Phosphoenolpyruvate [cytosol] + Maltose [extracellular] ⇌ Pyruvate [cytosol] + maltose-6-phosphate [cytosol] | several | - | 47715_._141_._peg_._2121 and 47715_._141_._peg_._2121 and 47715_._141_._peg_._601 | -
sucrose transport via PEP:Pyr PTS | Phosphoenolpyruvate [cytosol] + Sucrose [extracellular] ⇌ Pyruvate [cytosol] + 6-Phosphosucrose [cytosol] | several | - | 47715_._141_._peg_._1504 and 47715_._141_._peg_._1504 and 47715_._141_._peg_._601 | -
Galactitol transport via PEP:Pyr PTS | Phosphoenolpyruvate [cytosol] + Dulcose [extracellular] ⇌ Pyruvate [cytosol] + Galactitol 1-phosphate [cytosol] | several | - | (47715_._141_._peg_._106 or 47715_._141_._peg_._2225) and (47715_._141_._peg_._1710 or 47715_._141_._peg_._1977 or 47715_._141_._peg_._2211) and (47715_._141_._peg_._1978 or 47715_._141_._peg_._2226) and 47715_._141_._peg_._601 | -
N-Acetyl-D-glucosamine transport via PEP:Pyr PTS | Phosphoenolpyruvate [cytosol] + N-Acetyl-D-glucosamine [extracellular] ⇌ Pyruvate [cytosol] + N-Acetyl-D-glucosamine 6-phosphate [cytosol] | several | - | 47715_._141_._peg_._601 | -
arbutin transport via PEP:Pyr PTS | Phosphoenolpyruvate [cytosol] + Ursin [extracellular] ⇌ Pyruvate [cytosol] + Arbutin-6P [cytosol] | several | - | (47715_._141_._peg_._1810 or 47715_._141_._peg_._1811 or 47715_._141_._peg_._3219) and (47715_._141_._peg_._1810 or 47715_._141_._peg_._1811 or 47715_._141_._peg_._3219) and (47715_._141_._peg_._1810 or 47715_._141_._peg_._1811 or 47715_._141_._peg_._3219) and 47715_._141_._peg_._601 | -
Lactose transport via PEP:Pyr PTS | Phosphoenolpyruvate [cytosol] + LACT [extracellular] ⇌ Pyruvate [cytosol] + Lactose-6-phosphate [cytosol] | several | - | (47715_._141_._peg_._2012 or 47715_._141_._peg_._2318 or 47715_._141_._peg_._2629 or 47715_._141_._peg_._2811) or (47715_._141_._peg_._2010 or 47715_._141_._peg_._2320 or 47715_._141_._peg_._234) or (47715_._141_._peg_._2012 or 47715_._141_._peg_._2318 or 47715_._141_._peg_._2629 or 47715_._141_._peg_._2811) | -
D-sorbitol transport via PEP:Pyr PTS | Phosphoenolpyruvate [cytosol] + Sorbitol [extracellular] ⇌ Pyruvate [cytosol] + Sorbitol 6-phosphate [cytosol] | several | - | 47715_._141_._peg_._2141 and 47715_._141_._peg_._2143 and 47715_._141_._peg_._601 | -
D-mannose transport via PEP:Pyr PTS | Phosphoenolpyruvate [cytosol] + D-Mannose [extracellular] ⇌ Pyruvate [cytosol] + D-mannose-6-phosphate [cytosol] | several | - | (47715_._141_._peg_._2870 or 47715_._141_._peg_._78) or ((47715_._141_._peg_._2871 or 47715_._141_._peg_._79) and (47715_._141_._peg_._2872 or 47715_._141_._peg_._545 or 47715_._141_._peg_._98) and (47715_._141_._peg_._2872 or 47715_._141_._peg_._98) and 47715_._141_._peg_._601) | -
D-glucose transport via PEP:Pyr PTS | D-Glucose [extracellular] + Phosphoenolpyruvate [cytosol] ⇌ Pyruvate [cytosol] + D-glucose-6-phosphate [cytosol] | several | - | 47715_._141_._peg_._601 or (47715_._141_._peg_._2121 and 47715_._141_._peg_._2121) | -
trehalose transport via PEP:Pyr PTS | Phosphoenolpyruvate [cytosol] + TRHL [extracellular] ⇌ Pyruvate [cytosol] + Trehalose 6-phosphate [cytosol] | several | - | 47715_._141_._peg_._601 and 47715_._141_._peg_._730 and 47715_._141_._peg_._730 | -
cellobiose transport via PEP:Pyr PTS | Phosphoenolpyruvate [cytosol] + CELB [extracellular] ⇌ Pyruvate [cytosol] + cellobiose 6-phoshate [cytosol] | several | - | ((47715_._141_._peg_._179 or 47715_._141_._peg_._2216 or 47715_._141_._peg_._3256 or 47715_._141_._peg_._631) and (47715_._141_._peg_._182 or 47715_._141_._peg_._2222 or 47715_._141_._peg_._3258 or 47715_._141_._peg_._627)) or (47715_._141_._peg_._181 or 47715_._141_._peg_._2221 or 47715_._141_._peg_._3201 or 47715_._141_._peg_._3259) | -
Cadmium-translocating P-type ATPase | H2O [cytosol] + ATP [cytosol] + Cd2+ [cytosol] → ADP [cytosol] + Phosphate [cytosol] + H+ [cytosol] + Cd2+ [extracellular] | several | 3.6.3.3, 3.6.3.46, 3.A.3.-.- | 47715_._141_._peg_._2034 or 47715_._141_._peg_._267 or 47715_._141_._peg_._3405 | -
ATP phosphohydrolase (glycerol-3-phosphate-importing) | H2O [cytosol] + ATP [cytosol] + Glycerol-3-phosphate [extracellular] → ADP [cytosol] + Phosphate [cytosol] + H+ [cytosol] + Glycerol-3-phosphate [cytosol] | several | 3.6.3.20, 7.6.2.j | 47715_._141_._peg_._122 or 47715_._141_._peg_._120 or 47715_._141_._peg_._121 | -
H2Ot5 | H2O [cytosol] → H2O [extracellular] | several | - | - | -
oligopeptide-transporting ATPase | H2O [cytosol] + ATP [cytosol] + Cys-Gly [extracellular] → ADP [cytosol] + Phosphate [cytosol] + H+ [cytosol] + Cys-Gly [cytosol] | several | 3.6.3.23, 3.A.1.5.- | (47715_._141_._peg_._2861 or 47715_._141_._peg_._2862 or 47715_._141_._peg_._362 or 47715_._141_._peg_._685) or (47715_._141_._peg_._2859 or 47715_._141_._peg_._364 or 47715_._141_._peg_._688) or (47715_._141_._peg_._2863 or 47715_._141_._peg_._2864 or 47715_._141_._peg_._363 or 47715_._141_._peg_._686) or (47715_._141_._peg_._1421 or 47715_._141_._peg_._159 or 47715_._141_._peg_._2858 or 47715_._141_._peg_._366 or 47715_._141_._peg_._646 or 47715_._141_._peg_._69) | -
D-gluconate transport via proton symport, reversible | H+ [extracellular] + GLCN [extracellular] ⇌ H+ [cytosol] + GLCN [cytosol] | several | - | 47715_._141_._peg_._2555 | -
Ammonia transport via diffusion | NH3 [extracellular] ⇌ NH3 [cytosol] | several | - | 47715_._141_._peg_._706 | -
hexanesulfonate transport via ABC system | H2O [cytosol] + ATP [cytosol] + hexanesulfonate [extracellular] → ADP [cytosol] + Phosphate [cytosol] + H+ [cytosol] + hexanesulfonate [cytosol] | several | - | 47715_._141_._peg_._244 | -
iron (II) transport via ABC system | H2O [cytosol] + ATP [cytosol] + Fe2+ [extracellular] → ADP [cytosol] + Phosphate [cytosol] + H+ [cytosol] + Fe2+ [cytosol] | several | - | 47715_._141_._peg_._2375 | -
oligopeptide-transporting ATPase | H2O [cytosol] + ATP [cytosol] + Gly-Met [extracellular] → ADP [cytosol] + Phosphate [cytosol] + H+ [cytosol] + Gly-Met [cytosol] | several | 3.6.3.23, 3.A.1.5.- | (47715_._141_._peg_._2861 or 47715_._141_._peg_._2862 or 47715_._141_._peg_._362 or 47715_._141_._peg_._685) or (47715_._141_._peg_._2859 or 47715_._141_._peg_._364 or 47715_._141_._peg_._688) or (47715_._141_._peg_._2863 or 47715_._141_._peg_._2864 or 47715_._141_._peg_._363 or 47715_._141_._peg_._686) or (47715_._141_._peg_._1421 or 47715_._141_._peg_._159 or 47715_._141_._peg_._2858 or 47715_._141_._peg_._366 or 47715_._141_._peg_._646 or 47715_._141_._peg_._69) | -
phosphate-transporting ATPase | H2O [cytosol] + ATP [cytosol] + Phosphate [extracellular] ⇌ ADP [cytosol] + 2 Phosphate [cytosol] + H+ [cytosol] | several | 3.6.3.27, 3.A.1.7.-, 7.3.2.1 | (47715_._141_._peg_._1860 or 47715_._141_._peg_._2474 or 47715_._141_._peg_._2475) and (47715_._141_._peg_._2301 or 47715_._141_._peg_._2478 or 47715_._141_._peg_._2758) and 47715_._141_._peg_._2476 and 47715_._141_._peg_._2477 | -
nonpolar-amino-acid-transporting ATPase | H2O [cytosol] + ATP [cytosol] + L-Methionine [extracellular] → ADP [cytosol] + Phosphate [cytosol] + L-Methionine [cytosol] + H+ [cytosol] | several | 3.6.3.22 | (47715_._141_._peg_._1351 or 47715_._141_._peg_._194 or 47715_._141_._peg_._2672 or 47715_._141_._peg_._2744) and 47715_._141_._peg_._1353 | -
cytochrome oxidase bo3 (ubiquinol-8: 2.5 protons) | 0.5 O2 [cytosol] + 2.5 H+ [cytosol] + Ubiquinol-8 [cytosol] → H2O [cytosol] + 2.5 H+ [extracellular] + Ubiquinone-8 [cytosol] | several | - | (47715_._141_._peg_._1867 or 47715_._141_._peg_._2632 or 47715_._141_._peg_._2633) and (47715_._141_._peg_._1868 or 47715_._141_._peg_._2632 or 47715_._141_._peg_._2633) | -
Choline ABC transport | H2O [cytosol] + ATP [cytosol] + Choline sulfate [extracellular] → ADP [cytosol] + Phosphate [cytosol] + H+ [cytosol] + Choline sulfate [cytosol] | several | - | 47715_._141_._peg_._1945 | -
zinc transport via ABC system | H2O [cytosol] + ATP [cytosol] + Zn2+ [extracellular] → ADP [cytosol] + Phosphate [cytosol] + Zn2+ [cytosol] + H+ [cytosol] | several | 3.A.1.15.-, 7.2.2.s | 47715_._141_._peg_._2547 | -
choline transport via ABC system | H2O [cytosol] + ATP [cytosol] + Choline [extracellular] → ADP [cytosol] + Phosphate [cytosol] + H+ [cytosol] + Choline [cytosol] | several | - | 47715_._141_._peg_._1945 | -
oligopeptide-transporting ATPase | H2O [cytosol] + ATP [cytosol] + ala-L-asp-L [extracellular] → ADP [cytosol] + Phosphate [cytosol] + H+ [cytosol] + ala-L-asp-L [cytosol] | several | 3.6.3.23, 3.A.1.5.- | (47715_._141_._peg_._2861 or 47715_._141_._peg_._2862 or 47715_._141_._peg_._362 or 47715_._141_._peg_._685) or (47715_._141_._peg_._2859 or 47715_._141_._peg_._364 or 47715_._141_._peg_._688) or (47715_._141_._peg_._2863 or 47715_._141_._peg_._2864 or 47715_._141_._peg_._363 or 47715_._141_._peg_._686) or (47715_._141_._peg_._1421 or 47715_._141_._peg_._159 or 47715_._141_._peg_._2858 or 47715_._141_._peg_._366 or 47715_._141_._peg_._646 or 47715_._141_._peg_._69) | -
melibiose transport in via symport | H+ [extracellular] + Melibiose [extracellular] ⇌ H+ [cytosol] + Melibiose [cytosol] | several | - | 47715_._141_._peg_._2370 | -
ethanesulfonate transport via ABC system | H2O [cytosol] + ATP [cytosol] + ethanesulfonate [extracellular] → ADP [cytosol] + Phosphate [cytosol] + H+ [cytosol] + ethanesulfonate [cytosol] | several | - | 47715_._141_._peg_._244 | -
ATP phosphohydrolase (taurine-importing) | H2O [cytosol] + ATP [cytosol] + Taurine [extracellular] → ADP [cytosol] + Phosphate [cytosol] + H+ [cytosol] + Taurine [cytosol] | several | 3.6.3.36, 3.A.1.17.- | 47715_._141_._peg_._244 or 47715_._141_._peg_._3244 | -
Gly-Phe ABC transporters | H2O [cytosol] + ATP [cytosol] + Gly-Phe [extracellular] → ADP [cytosol] + Phosphate [cytosol] + H+ [cytosol] + Gly-Phe [cytosol] | several | 3.A.1.5.- | (47715_._141_._peg_._2861 or 47715_._141_._peg_._2862 or 47715_._141_._peg_._362 or 47715_._141_._peg_._685) or (47715_._141_._peg_._2859 or 47715_._141_._peg_._364 or 47715_._141_._peg_._688) or (47715_._141_._peg_._2863 or 47715_._141_._peg_._2864 or 47715_._141_._peg_._363 or 47715_._141_._peg_._686) or (47715_._141_._peg_._1421 or 47715_._141_._peg_._159 or 47715_._141_._peg_._2858 or 47715_._141_._peg_._366 or 47715_._141_._peg_._646 or 47715_._141_._peg_._69) | -
D-serine transport via proton symport | H+ [extracellular] + D-Serine [extracellular] ⇌ H+ [cytosol] + D-Serine [cytosol] | several | 2.A.3.1.- | 47715_._141_._peg_._3111 | -
SERt2 | L-Serine [extracellular] + H+ [extracellular] ⇌ L-Serine [cytosol] + H+ [cytosol] | several | 2.A.42.-.- | 47715_._141_._peg_._3111 | -
D-xylose transport in via proton symport | H+ [extracellular] + Xylose [extracellular] ⇌ H+ [cytosol] + Xylose [cytosol] | several | - | 47715_._141_._peg_._1613 or 47715_._141_._peg_._1614 | -
D-methionine transport via ABC system | H2O [cytosol] + ATP [cytosol] + D-Methionine [extracellular] → ADP [cytosol] + Phosphate [cytosol] + H+ [cytosol] + D-Methionine [cytosol] | several | 7.4.2.j | (47715_._141_._peg_._1351 or 47715_._141_._peg_._194 or 47715_._141_._peg_._2672 or 47715_._141_._peg_._2744) and 47715_._141_._peg_._1353 | -
Butyro-betaine ABC transport | H2O [cytosol] + ATP [cytosol] + Butyro-betaine [extracellular] → ADP [cytosol] + Phosphate [cytosol] + H+ [cytosol] + Butyro-betaine [cytosol] | several | - | (47715_._141_._peg_._1300 or 47715_._141_._peg_._2354 or 47715_._141_._peg_._874) and (47715_._141_._peg_._1300 or 47715_._141_._peg_._2354 or 47715_._141_._peg_._875) and (47715_._141_._peg_._1301 or 47715_._141_._peg_._873) | -
Gly-Cys ABC transporters | H2O [cytosol] + ATP [cytosol] + Gly-Cys [extracellular] → ADP [cytosol] + Phosphate [cytosol] + H+ [cytosol] + Gly-Cys [cytosol] | several | 3.A.1.5.- | (47715_._141_._peg_._2861 or 47715_._141_._peg_._2862 or 47715_._141_._peg_._362 or 47715_._141_._peg_._685) or (47715_._141_._peg_._2859 or 47715_._141_._peg_._364 or 47715_._141_._peg_._688) or (47715_._141_._peg_._2863 or 47715_._141_._peg_._2864 or 47715_._141_._peg_._363 or 47715_._141_._peg_._686) or (47715_._141_._peg_._1421 or 47715_._141_._peg_._159 or 47715_._141_._peg_._2858 or 47715_._141_._peg_._366 or 47715_._141_._peg_._646 or 47715_._141_._peg_._69) | -
Xanthine ion-coupled transport | H+ [extracellular] + XAN [extracellular] ⇌ H+ [cytosol] + XAN [cytosol] | several | 2.A.40.-.- | 47715_._141_._peg_._1906 | -
oligopeptide-transporting ATPase | H2O [cytosol] + ATP [cytosol] + Gly-Gln [extracellular] → ADP [cytosol] + Phosphate [cytosol] + H+ [cytosol] + Gly-Gln [cytosol] | several | 3.6.3.23, 3.A.1.5.- | (47715_._141_._peg_._2861 or 47715_._141_._peg_._2862 or 47715_._141_._peg_._362 or 47715_._141_._peg_._685) or (47715_._141_._peg_._2859 or 47715_._141_._peg_._364 or 47715_._141_._peg_._688) or (47715_._141_._peg_._2863 or 47715_._141_._peg_._2864 or 47715_._141_._peg_._363 or 47715_._141_._peg_._686) or (47715_._141_._peg_._1421 or 47715_._141_._peg_._159 or 47715_._141_._peg_._2858 or 47715_._141_._peg_._366 or 47715_._141_._peg_._646 or 47715_._141_._peg_._69) | -
riboflavin transport in via proton symport | H+ [extracellular] + Riboflavin [extracellular] ⇌ H+ [cytosol] + Riboflavin [cytosol] | several | - | 47715_._141_._peg_._812 | -
ATP phosphohydrolase (disaccharide-importing) | H2O [cytosol] + ATP [cytosol] + Amylotriose [extracellular] → ADP [cytosol] + Phosphate [cytosol] + H+ [cytosol] + Amylotriose [cytosol] | several | 3.6.3.18 | 47715_._141_._peg_._892 | -
D-alanine transport via proton symport | H+ [extracellular] + D-Alanine [extracellular] ⇌ H+ [cytosol] + D-Alanine [cytosol] | several | 2.A.3.1.- | 47715_._141_._peg_._3111 or 47715_._141_._peg_._3111 | -
monosaccharide-transporting ATPase | H2O [cytosol] + ATP [cytosol] + Thyminose [extracellular] → ADP [cytosol] + Phosphate [cytosol] + H+ [cytosol] + Thyminose [cytosol] | several | 3.6.3.17 | (47715_._141_._peg_._1481 or 47715_._141_._peg_._3333) and 47715_._141_._peg_._3331 and 47715_._141_._peg_._3332 | -
Maltose-ABC transport | H2O [cytosol] + ATP [cytosol] + Maltose [extracellular] → ADP [cytosol] + Phosphate [cytosol] + H+ [cytosol] + Maltose [cytosol] | several | 3.6.3.18, 3.6.3.19, 3.A.1.1.- | 47715_._141_._peg_._892 | -
Isethionate transport via ABC system | H2O [cytosol] + ATP [cytosol] + Isethionate [extracellular] → ADP [cytosol] + Phosphate [cytosol] + H+ [cytosol] + Isethionate [cytosol] | several | - | 47715_._141_._peg_._244 | -
butanesulfonate transport via ABC system | H2O [cytosol] + ATP [cytosol] + butanesulfonate [extracellular] → ADP [cytosol] + Phosphate [cytosol] + H+ [cytosol] + butanesulfonate [cytosol] | several | - | 47715_._141_._peg_._244 | -
L-lysine reversible transport via proton symport | L-Lysine [extracellular] + H+ [extracellular] ⇌ L-Lysine [cytosol] + H+ [cytosol] | several | - | 47715_._141_._peg_._2952 or 47715_._141_._peg_._948 | -
Glycine betaine transport via ABC system | H2O [cytosol] + ATP [cytosol] + BET [extracellular] → ADP [cytosol] + Phosphate [cytosol] + H+ [cytosol] + BET [cytosol] | several | 3.A.1.12.- | ((47715_._141_._peg_._1300 or 47715_._141_._peg_._2354 or 47715_._141_._peg_._874) and (47715_._141_._peg_._1300 or 47715_._141_._peg_._2354 or 47715_._141_._peg_._875) and (47715_._141_._peg_._1301 or 47715_._141_._peg_._873)) or (47715_._141_._peg_._1301 or 47715_._141_._peg_._873) | -
Gly-Try ABC transporters | H2O [cytosol] + ATP [cytosol] + Gly-Tyr [extracellular] → ADP [cytosol] + Phosphate [cytosol] + H+ [cytosol] + Gly-Tyr [cytosol] | several | 3.A.1.5.- | (47715_._141_._peg_._2861 or 47715_._141_._peg_._2862 or 47715_._141_._peg_._362 or 47715_._141_._peg_._685) or (47715_._141_._peg_._2859 or 47715_._141_._peg_._364 or 47715_._141_._peg_._688) or (47715_._141_._peg_._2863 or 47715_._141_._peg_._2864 or 47715_._141_._peg_._363 or 47715_._141_._peg_._686) or (47715_._141_._peg_._1421 or 47715_._141_._peg_._159 or 47715_._141_._peg_._2858 or 47715_._141_._peg_._366 or 47715_._141_._peg_._646 or 47715_._141_._peg_._69) | -
ATP phosphohydrolase (ferric-ion-transporting) | H2O [cytosol] + ATP [cytosol] + fe3 [extracellular] → ADP [cytosol] + Phosphate [cytosol] + H+ [cytosol] + fe3 [cytosol] | several | 3.6.3.30, 7.2.2.e | - | -
Proton sodium antiport | H+ [cytosol] + Na+ [extracellular] ⇌ H+ [extracellular] + Na+ [cytosol] | several | - | 47715_._141_._peg_._2502 or 47715_._141_._peg_._716 or 47715_._141_._peg_._716 | -
manganese transport in via proton symport | Mn2+ [extracellular] + H+ [extracellular] → Mn2+ [cytosol] + H+ [cytosol] | several | 2.A.55.-.- | 47715_._141_._peg_._1126 or 47715_._141_._peg_._1231 | -
cobalt transport in/out via permease (no H+) | Co2+ [cytosol] ⇌ Co2+ [extracellular] | several | - | 47715_._141_._peg_._2290 or 47715_._141_._peg_._382 or 47715_._141_._peg_._44 | -
arsenobetaine transport in via ABC system | H2O [cytosol] + ATP [cytosol] + ARSENOBETAINE [extracellular] → ADP [cytosol] + Phosphate [cytosol] + H+ [cytosol] + ARSENOBETAINE [cytosol] | several | - | (47715_._141_._peg_._1300 or 47715_._141_._peg_._2354 or 47715_._141_._peg_._874) and (47715_._141_._peg_._1300 or 47715_._141_._peg_._2354 or 47715_._141_._peg_._875) and (47715_._141_._peg_._1301 or 47715_._141_._peg_._873) | -
L-methionine S-oxide transport via ABC system | H2O [cytosol] + ATP [cytosol] + L-Methionine S-oxide [extracellular] → ADP [cytosol] + Phosphate [cytosol] + H+ [cytosol] + L-Methionine S-oxide [cytosol] | several | - | (47715_._141_._peg_._1351 or 47715_._141_._peg_._194 or 47715_._141_._peg_._2672 or 47715_._141_._peg_._2744) and 47715_._141_._peg_._1353 | -
Mercury (Hg+2) ABC transporter | H2O [cytosol] + ATP [cytosol] + Hg2+ [cytosol] → ADP [cytosol] + Phosphate [cytosol] + H+ [cytosol] + Hg2+ [extracellular] | several | - | 47715_._141_._peg_._2034 or 47715_._141_._peg_._267 or 47715_._141_._peg_._3405 | -
oligopeptide-transporting ATPase | H2O [cytosol] + ATP [cytosol] + Ala-Leu [extracellular] → ADP [cytosol] + Phosphate [cytosol] + H+ [cytosol] + Ala-Leu [cytosol] | several | 3.6.3.23, 3.A.1.5.- | (47715_._141_._peg_._2861 or 47715_._141_._peg_._2862 or 47715_._141_._peg_._362 or 47715_._141_._peg_._685) or (47715_._141_._peg_._2859 or 47715_._141_._peg_._364 or 47715_._141_._peg_._688) or (47715_._141_._peg_._2863 or 47715_._141_._peg_._2864 or 47715_._141_._peg_._363 or 47715_._141_._peg_._686) or (47715_._141_._peg_._1421 or 47715_._141_._peg_._159 or 47715_._141_._peg_._2858 or 47715_._141_._peg_._366 or 47715_._141_._peg_._646 or 47715_._141_._peg_._69) | -
cysteate transport via ABC system | H2O [cytosol] + ATP [cytosol] + L-Cysteate [extracellular] → ADP [cytosol] + Phosphate [cytosol] + H+ [cytosol] + L-Cysteate [cytosol] | several | - | 47715_._141_._peg_._244 | -
oligopeptide-transporting ATPase | H2O [cytosol] + ATP [cytosol] + gly-asp-L [extracellular] → ADP [cytosol] + Phosphate [cytosol] + H+ [cytosol] + gly-asp-L [cytosol] | several | 3.6.3.23 | (47715_._141_._peg_._2861 or 47715_._141_._peg_._2862 or 47715_._141_._peg_._362 or 47715_._141_._peg_._685) or (47715_._141_._peg_._2859 or 47715_._141_._peg_._364 or 47715_._141_._peg_._688) or (47715_._141_._peg_._2863 or 47715_._141_._peg_._2864 or 47715_._141_._peg_._363 or 47715_._141_._peg_._686) or (47715_._141_._peg_._1421 or 47715_._141_._peg_._159 or 47715_._141_._peg_._2858 or 47715_._141_._peg_._366 or 47715_._141_._peg_._646 or 47715_._141_._peg_._69) | -
MOPS transport via ABC system | H2O [cytosol] + ATP [cytosol] + MOPS [extracellular] → ADP [cytosol] + Phosphate [cytosol] + H+ [cytosol] + MOPS [cytosol] | several | - | 47715_._141_._peg_._244 | -
cytochrome oxidase bd (menaquinol-8: 2 protons) | 0.5 O2 [cytosol] + 2 H+ [cytosol] + Menaquinol 8 [cytosol] → H2O [cytosol] + 2 H+ [extracellular] + Menaquinone 8 [cytosol] | several | - | (47715_._141_._peg_._1867 or 47715_._141_._peg_._2632 or 47715_._141_._peg_._2633) or (47715_._141_._peg_._1868 or 47715_._141_._peg_._2632 or 47715_._141_._peg_._2633) | -
Crotono-betaine ABC transport | H2O [cytosol] + ATP [cytosol] + crotonobetaine [extracellular] → ADP [cytosol] + Phosphate [cytosol] + H+ [cytosol] + crotonobetaine [cytosol] | several | - | (47715_._141_._peg_._1300 or 47715_._141_._peg_._2354 or 47715_._141_._peg_._874) and (47715_._141_._peg_._1300 or 47715_._141_._peg_._2354 or 47715_._141_._peg_._875) and (47715_._141_._peg_._1301 or 47715_._141_._peg_._873) | -
sulfoacetate transport via ABC system | H2O [cytosol] + ATP [cytosol] + Sulfoacetate [extracellular] → ADP [cytosol] + Phosphate [cytosol] + H+ [cytosol] + Sulfoacetate [cytosol] | several | - | 47715_._141_._peg_._244 | -
Dipeptide transport via ABC system (gly-pro-L) | H2O [cytosol] + ATP [cytosol] + gly-pro-L [extracellular] → ADP [cytosol] + Phosphate [cytosol] + H+ [cytosol] + gly-pro-L [cytosol] | several | 3.A.1.5.- | (47715_._141_._peg_._2861 or 47715_._141_._peg_._2862 or 47715_._141_._peg_._362 or 47715_._141_._peg_._685) or (47715_._141_._peg_._2859 or 47715_._141_._peg_._364 or 47715_._141_._peg_._688) or (47715_._141_._peg_._2863 or 47715_._141_._peg_._2864 or 47715_._141_._peg_._363 or 47715_._141_._peg_._686) or (47715_._141_._peg_._1421 or 47715_._141_._peg_._159 or 47715_._141_._peg_._2858 or 47715_._141_._peg_._366 or 47715_._141_._peg_._646 or 47715_._141_._peg_._69) | -
maltohexaose transport via ABC system | H2O [cytosol] + ATP [cytosol] + Maltohexaose [extracellular] → ADP [cytosol] + Phosphate [cytosol] + H+ [cytosol] + Maltohexaose [cytosol] | several | - | 47715_._141_._peg_._892 | -
Gly-Leu ABC transporters | H2O [cytosol] + ATP [cytosol] + Gly-Leu [extracellular] → ADP [cytosol] + Phosphate [cytosol] + H+ [cytosol] + Gly-Leu [cytosol] | several | 3.A.1.5.- | (47715_._141_._peg_._2861 or 47715_._141_._peg_._2862 or 47715_._141_._peg_._362 or 47715_._141_._peg_._685) or (47715_._141_._peg_._2859 or 47715_._141_._peg_._364 or 47715_._141_._peg_._688) or (47715_._141_._peg_._2863 or 47715_._141_._peg_._2864 or 47715_._141_._peg_._363 or 47715_._141_._peg_._686) or (47715_._141_._peg_._1421 or 47715_._141_._peg_._159 or 47715_._141_._peg_._2858 or 47715_._141_._peg_._366 or 47715_._141_._peg_._646 or 47715_._141_._peg_._69) | -
ABC-type manganese permease complex | H2O [cytosol] + ATP [cytosol] + Mn2+ [extracellular] → ADP [cytosol] + Phosphate [cytosol] + Mn2+ [cytosol] + H+ [cytosol] | several | 3.6.3.35, 3.A.1.15.-, 7.2.2.c | 47715_._141_._peg_._2697 and 47715_._141_._peg_._2698 and 47715_._141_._peg_._2699 | -
O2 transport via diffusion | O2 [extracellular] ⇌ O2 [cytosol] | several | - | - | -
Dipeptide transport via ABC system (gly-glu) | H2O [cytosol] + ATP [cytosol] + gly-glu-L [extracellular] → ADP [cytosol] + Phosphate [cytosol] + H+ [cytosol] + gly-glu-L [cytosol] | several | - | (47715_._141_._peg_._2861 or 47715_._141_._peg_._2862 or 47715_._141_._peg_._362 or 47715_._141_._peg_._685) or (47715_._141_._peg_._2859 or 47715_._141_._peg_._364 or 47715_._141_._peg_._688) or (47715_._141_._peg_._2863 or 47715_._141_._peg_._2864 or 47715_._141_._peg_._363 or 47715_._141_._peg_._686) or (47715_._141_._peg_._1421 or 47715_._141_._peg_._159 or 47715_._141_._peg_._2858 or 47715_._141_._peg_._366 or 47715_._141_._peg_._646 or 47715_._141_._peg_._69) | -
methanesulfonate transport via ABC system | H2O [cytosol] + ATP [cytosol] + methanesulfonate [extracellular] → ADP [cytosol] + Phosphate [cytosol] + H+ [cytosol] + methanesulfonate [cytosol] | several | - | 47715_._141_._peg_._244 | -
oligopeptide-transporting ATPase | H2O [cytosol] + ATP [cytosol] + Ala-Gln [extracellular] → ADP [cytosol] + Phosphate [cytosol] + H+ [cytosol] + Ala-Gln [cytosol] | several | 3.6.3.23, 3.A.1.5.- | (47715_._141_._peg_._2861 or 47715_._141_._peg_._2862 or 47715_._141_._peg_._362 or 47715_._141_._peg_._685) or (47715_._141_._peg_._2859 or 47715_._141_._peg_._364 or 47715_._141_._peg_._688) or (47715_._141_._peg_._2863 or 47715_._141_._peg_._2864 or 47715_._141_._peg_._363 or 47715_._141_._peg_._686) or (47715_._141_._peg_._1421 or 47715_._141_._peg_._159 or 47715_._141_._peg_._2858 or 47715_._141_._peg_._366 or 47715_._141_._peg_._646 or 47715_._141_._peg_._69) | -
Uracil permease | H+ [extracellular] + Uracil [extracellular] ⇌ H+ [cytosol] + Uracil [cytosol] | several | 2.A.40.-.- | 47715_._141_._peg_._1914 or 47715_._141_._peg_._454 | -
ATP phosphohydrolase (polar-amino-acid-importing) | H2O [cytosol] + ATP [cytosol] + L-Glutamine [extracellular] → ADP [cytosol] + Phosphate [cytosol] + L-Glutamine [cytosol] + H+ [cytosol] | several | 3.6.3.21, 7.4.2.1 | 47715_._141_._peg_._3059 or 47715_._141_._peg_._490 | -
Dipeptide transport via ABC system (met-ala) | H2O [cytosol] + ATP [cytosol] + met-L-ala-L [extracellular] → ADP [cytosol] + Phosphate [cytosol] + H+ [cytosol] + met-L-ala-L [cytosol] | several | 3.A.1.5.- | (47715_._141_._peg_._2861 or 47715_._141_._peg_._2862 or 47715_._141_._peg_._362 or 47715_._141_._peg_._685) or (47715_._141_._peg_._2859 or 47715_._141_._peg_._364 or 47715_._141_._peg_._688) or (47715_._141_._peg_._2863 or 47715_._141_._peg_._2864 or 47715_._141_._peg_._363 or 47715_._141_._peg_._686) or (47715_._141_._peg_._1421 or 47715_._141_._peg_._159 or 47715_._141_._peg_._2858 or 47715_._141_._peg_._366 or 47715_._141_._peg_._646 or 47715_._141_._peg_._69) | -
Dipeptide transport via ABC system (gly-asn) | H2O [cytosol] + ATP [cytosol] + gly-asn-L [extracellular] → ADP [cytosol] + Phosphate [cytosol] + H+ [cytosol] + gly-asn-L [cytosol] | several | 3.A.1.5.- | (47715_._141_._peg_._2861 or 47715_._141_._peg_._2862 or 47715_._141_._peg_._362 or 47715_._141_._peg_._685) or (47715_._141_._peg_._2859 or 47715_._141_._peg_._364 or 47715_._141_._peg_._688) or (47715_._141_._peg_._2863 or 47715_._141_._peg_._2864 or 47715_._141_._peg_._363 or 47715_._141_._peg_._686) or (47715_._141_._peg_._1421 or 47715_._141_._peg_._159 or 47715_._141_._peg_._2858 or 47715_._141_._peg_._366 or 47715_._141_._peg_._646 or 47715_._141_._peg_._69) | -
Potassium uptake | K+ [extracellular] ⇌ K+ [cytosol] | several | 1.A.1.-.- | 47715_._141_._peg_._772 or 47715_._141_._peg_._773 | -
oligopeptide-transporting ATPase | H2O [cytosol] + ATP [cytosol] + Ala-His [extracellular] → ADP [cytosol] + Phosphate [cytosol] + H+ [cytosol] + Ala-His [cytosol] | several | 3.6.3.23, 3.A.1.5.- | (47715_._141_._peg_._2861 or 47715_._141_._peg_._2862 or 47715_._141_._peg_._362 or 47715_._141_._peg_._685) or (47715_._141_._peg_._2859 or 47715_._141_._peg_._364 or 47715_._141_._peg_._688) or (47715_._141_._peg_._2863 or 47715_._141_._peg_._2864 or 47715_._141_._peg_._363 or 47715_._141_._peg_._686) or (47715_._141_._peg_._1421 or 47715_._141_._peg_._159 or 47715_._141_._peg_._2858 or 47715_._141_._peg_._366 or 47715_._141_._peg_._646 or 47715_._141_._peg_._69) | -
thiamine transport via ABC system | H2O [cytosol] + ATP [cytosol] + Thiamin [extracellular] → ADP [cytosol] + Phosphate [cytosol] + H+ [cytosol] + Thiamin [cytosol] | several | 7.6.2.p | 47715_._141_._peg_._3321 and 47715_._141_._peg_._3322 | -
Myo-inositol transporter 1 | H+ [extracellular] + L-Inositol [extracellular] ⇌ H+ [cytosol] + L-Inositol [cytosol] | several | - | 47715_._141_._peg_._2077 or 47715_._141_._peg_._2570 | -
CO2 transporter via diffusion | CO2 [extracellular] ⇌ CO2 [cytosol] | several | - | - | -
Pantothenate sodium symporter | PAN [extracellular] + Na+ [extracellular] → PAN [cytosol] + Na+ [cytosol] | several | - | - | -
chlorideion transport out via diffusion | Cl- [extracellular] → Cl- [cytosol] | several | - | - | -
NMN permease | Nicotinamide ribonucleotide [extracellular] → Nicotinamide ribonucleotide [cytosol] | several | - | - | -
L-valine transport in via proton symport | H+ [extracellular] + L-Valine [extracellular] → H+ [cytosol] + L-Valine [cytosol] | several | - | - | -
Branched chain amino acid:H+ symporter (Isoleucine) | H+ [extracellular] + L-Isoleucine [extracellular] → H+ [cytosol] + L-Isoleucine [cytosol] | several | - | - | -
folate transport via proton simport | H+ [extracellular] + Folate [extracellular] → H+ [cytosol] + Folate [cytosol] | several | - | - | -
spermidine transport via ABC system | H2O [cytosol] + ATP [cytosol] + Spermidine [extracellular] → ADP [cytosol] + Phosphate [cytosol] + H+ [cytosol] + Spermidine [cytosol] | several | 3.6.3.31 | - | -
Octadecanoate transport via proton symport | H+ [extracellular] + ocdca [extracellular] → H+ [cytosol] + ocdca [cytosol] | several | - | - | -
Heme transport via ABC system | H2O [cytosol] + ATP [cytosol] + Heme [extracellular] → ADP [cytosol] + Phosphate [cytosol] + Heme [cytosol] + H+ [cytosol] | several | - | - | -
L-tryptophan transport in via proton symport | L-Tryptophan [extracellular] + H+ [extracellular] → L-Tryptophan [cytosol] + H+ [cytosol] | several | 2.A.3.1.- | - | -
calcium transport in/out via proton antiporter | Ca2+ [extracellular] + H+ [cytosol] → Ca2+ [cytosol] + H+ [extracellular] | several | 2.A.19.-.- | - | -
Menaquinone transport | Menaquinone 7 [extracellular] → Menaquinone 7 [cytosol] | several | - | - | -
NADH dehydrogenase (demethylmenaquinone-8 & 2.8 protons) | NAD [cytosol] + 2.8 H+ [extracellular] + 2-Demethylmenaquinol 8 [cytosol] → NADH [cytosol] + 3.8 H+ [cytosol] + 2-Demethylmenaquinone 8 [cytosol] | several | 1.6.5.3 | - | -
ARGt2 | L-Arginine [extracellular] + H+ [extracellular] → L-Arginine [cytosol] + H+ [cytosol] | several | - | - | -
sulfate transport in via proton symport | Sulfate [extracellular] + H+ [extracellular] → Sulfate [cytosol] + H+ [cytosol] | several | 2.A.53.-.- | - | -
Copper transport via ABC system | H2O [cytosol] + ATP [cytosol] + Cu2+ [extracellular] → ADP [cytosol] + Phosphate [cytosol] + Cu2+ [cytosol] + H+ [cytosol] | several | - | 47715_._141_._peg_._2034 or 47715_._141_._peg_._267 or 47715_._141_._peg_._3405 | -
Copper-transporting ATPase | H2O [cytosol] + ATP [cytosol] + Cu2+ [cytosol] → ADP [cytosol] + Phosphate [cytosol] + Cu2+ [extracellular] + H+ [cytosol] | several | 3.6.3.-, 3.6.3.4, 3.A.3.-.- | 47715_._141_._peg_._2034 or 47715_._141_._peg_._267 or 47715_._141_._peg_._3405 | -
Mg2+-importing ATPase | H2O [cytosol] + ATP [cytosol] + Mg [extracellular] → ADP [cytosol] + Phosphate [cytosol] + H+ [cytosol] + Mg [cytosol] | several | 3.6.3.2, 7.2.2.m | - | -
magnesium transport in/out via permease (no H+) | Mg [cytosol] ⇌ Mg [extracellular] | several | 1.A.35.-.- | 47715_._141_._peg_._2290 or 47715_._141_._peg_._382 or 47715_._141_._peg_._44 | -
monosaccharide-transporting ATPase | H2O [cytosol] + ATP [cytosol] + D-Ribose [extracellular] → ADP [cytosol] + Phosphate [cytosol] + H+ [cytosol] + D-Ribose [cytosol] | several | 3.6.3.17 | (47715_._141_._peg_._1481 or 47715_._141_._peg_._3333) and 47715_._141_._peg_._3331 and 47715_._141_._peg_._3332 | -
D-ribose transport out via ABC system | H2O [cytosol] + ATP [cytosol] + D-Ribose [cytosol] → ADP [cytosol] + Phosphate [cytosol] + H+ [cytosol] + D-Ribose [extracellular] | several | 3.A.1.2.- | (47715_._141_._peg_._1481 or 47715_._141_._peg_._3333) and 47715_._141_._peg_._3331 and 47715_._141_._peg_._3332 | -

Genes: 47715_._141_._peg_._1867, 47715_._141_._peg_._2632, 47715_._141_._peg_._2633, 47715_._141_._peg_._1351, 47715_._141_._peg_._194, 47715_._141_._peg_._2672, 47715_._141_._peg_._2744, 47715_._141_._peg_._1353, 47715_._141_._peg_._2034, 47715_._141_._peg_._267, 47715_._141_._peg_._3405, 47715_._141_._peg_._3111, 47715_._141_._peg_._2861, 47715_._141_._peg_._2862, 47715_._141_._peg_._362, 47715_._141_._peg_._685, 47715_._141_._peg_._2859, 47715_._141_._peg_._364, 47715_._141_._peg_._688, 47715_._141_._peg_._2863, 47715_._141_._peg_._2864, 47715_._141_._peg_._363, 47715_._141_._peg_._686, 47715_._141_._peg_._1421, 47715_._141_._peg_._159, 47715_._141_._peg_._2858, 47715_._141_._peg_._366, 47715_._141_._peg_._646, 47715_._141_._peg_._69, 47715_._141_._peg_._1810, 47715_._141_._peg_._1811, 47715_._141_._peg_._3219, 47715_._141_._peg_._601, 47715_._141_._peg_._2260, 47715_._141_._peg_._2428, 47715_._141_._peg_._2429, 47715_._141_._peg_._122, 47715_._141_._peg_._120, 47715_._141_._peg_._121, 47715_._141_._peg_._464, 47715_._141_._peg_._466, 47715_._141_._peg_._2555, 47715_._141_._peg_._706, 47715_._141_._peg_._244, 47715_._141_._peg_._2375, 47715_._141_._peg_._2121, 47715_._141_._peg_._1860, 47715_._141_._peg_._2474, 47715_._141_._peg_._2475, 47715_._141_._peg_._2301, 47715_._141_._peg_._2478, 47715_._141_._peg_._2758, 47715_._141_._peg_._2476, 47715_._141_._peg_._2477, 47715_._141_._peg_._1868, 47715_._141_._peg_._1945, 47715_._141_._peg_._2547, 47715_._141_._peg_._1504, 47715_._141_._peg_._2370, 47715_._141_._peg_._106, 47715_._141_._peg_._2225, 47715_._141_._peg_._1710, 47715_._141_._peg_._1977, 47715_._141_._peg_._2211, 47715_._141_._peg_._1978, 47715_._141_._peg_._2226, 47715_._141_._peg_._3244, 47715_._141_._peg_._1613, 47715_._141_._peg_._1614, 47715_._141_._peg_._1300, 47715_._141_._peg_._2354, 47715_._141_._peg_._874, 47715_._141_._peg_._875, 47715_._141_._peg_._1301, 47715_._141_._peg_._873, 47715_._141_._peg_._2012, 47715_._141_._peg_._2318, 47715_._141_._peg_._2629, 47715_._141_._peg_._2811, 47715_._141_._peg_._2010, 47715_._141_._peg_._2320, 47715_._141_._peg_._234, 47715_._141_._peg_._1906, 47715_._141_._peg_._812, 47715_._141_._peg_._892, 47715_._141_._peg_._2141, 47715_._141_._peg_._2143, 47715_._141_._peg_._2870, 47715_._141_._peg_._78, 47715_._141_._peg_._2871, 47715_._141_._peg_._79, 47715_._141_._peg_._2872, 47715_._141_._peg_._545, 47715_._141_._peg_._98, 47715_._141_._peg_._1481, 47715_._141_._peg_._3333, 47715_._141_._peg_._3331, 47715_._141_._peg_._3332, 47715_._141_._peg_._2952, 47715_._141_._peg_._948, 47715_._141_._peg_._2502, 47715_._141_._peg_._716, 47715_._141_._peg_._1126, 47715_._141_._peg_._1231, 47715_._141_._peg_._2290, 47715_._141_._peg_._382, 47715_._141_._peg_._44, 47715_._141_._peg_._730, 47715_._141_._peg_._2697, 47715_._141_._peg_._2698, 47715_._141_._peg_._2699, 47715_._141_._peg_._1914, 47715_._141_._peg_._454, 47715_._141_._peg_._3059, 47715_._141_._peg_._490, 47715_._141_._peg_._772, 47715_._141_._peg_._773, 47715_._141_._peg_._3321, 47715_._141_._peg_._3322, 47715_._141_._peg_._179, 47715_._141_._peg_._2216, 47715_._141_._peg_._3256, 47715_._141_._peg_._631, 47715_._141_._peg_._182, 47715_._141_._peg_._2222, 47715_._141_._peg_._3258, 47715_._141_._peg_._627, 47715_._141_._peg_._181, 47715_._141_._peg_._2221, 47715_._141_._peg_._3201, 47715_._141_._peg_._3259, 47715_._141_._peg_._2077, 47715_._141_._peg_._2570